One subsystem of EMBL GEMs Clostridium chauvoei JF4335, a genome-scale metabolic model of Clostridium chauvoei JF4335: 3 reactions and 2 genes.
The model file names no subsystems; reactions are grouped by the subsystem or pathway that their identifiers have in BiGG, VMH, KEGG or MetaCyc, so a group may be only a fragment of its pathway.

- ATP + Butyrate (n-C4:0) => ADP + Butanoyl phosphate in the cytosol. Butyrate kinase (EC 2.7.2.7), encoded by buk [WP_021876994_1].
- Butanoyl-CoA + Phosphate <=> Coenzyme A + Butanoyl phosphate in the cytosol. Phosphate butyryltransferase (EC 2.3.1.19), encoded by ptb [WP_079481058_1].
- CO2 + H2O <=> H+ + Bicarbonate in the cytosol. HCO3 equilibration reaction (EC 4.2.1.1), spontaneous (no gene).

Subsystem: Butanoate metabolism